Membrane bioenergetics in Serratia liquefaciens ATCC 27592
Subsystem of EMBL GEMs Serratia liquefaciens ATCC 27592, a genome-scale metabolic model of Serratia liquefaciens ATCC 27592. It holds 3 reactions and 1 gene.
The model file names no subsystems; reactions are grouped by the subsystem or pathway that their identifiers have in BiGG, VMH, KEGG or MetaCyc, so a group may be only a fragment of its pathway.

1. FMN reductase  NADPH dependent
   FMN + H+ + NADPH → NADP+ + Flavin mononucleotide reduced  (cytosol)

2. NADH dehydrogenase  Menaquinone 7  no proton
   H+ + NADH + Menaquinone 7 → NAD+ + Menaquinol 7  (cytosol)
   Genes: M495_RS17785

3. Nitrate reductase
   2 H+ [cytosol] + Nitrate [cytosol] + Menaquinol 7 [cytosol] → H2O [cytosol] + Nitrite [cytosol] + 2 H+ [extracellular space] + Menaquinone 7 [cytosol]